Cardiolipin Biosynthesis CL(14:0/22:6(4Z,7Z,10Z,13Z,16Z,19Z)/20:3(11Z,14Z,17Z)/18:1(9Z)) (SMP0221449)

Organism: Homo sapiens
Category: Metabolite Pathway / Metabolic

Description:
Cardiolipin (CL) is an important component of the inner mitochondrial membrane where it constitutes about 20% of the total lipid composition. It is essential for the optimal function of numerous enzymes that are involved in mitochondrial energy metabolism (Wikipedia). Cardiolipin biosynthesis occurs mainly in the mitochondria, but there also exists an alternative synthesis route for CDP-diacylglycerol that takes place in the endoplasmic reticulum. This second route may supplement this pathway. All membrane-localized enzymes are coloured dark green in the image. First, dihydroxyacetone phosphate (or glycerone phosphate) from glycolysis is used by the cytosolic enzyme glycerol-3-phosphate dehydrogenase [NAD(+)] to synthesize sn-glycerol 3-phosphate. Second, the mitochondrial outer membrane enzyme glycerol-3-phosphate acyltransferase esterifies an acyl-group to the sn-1 position of sn-glycerol 3-phosphate to form 1-acyl-sn-glycerol 3-phosphate (lysophosphatidic acid or LPA). Third, the enzyme 1-acyl-sn-glycerol-3-phosphate acyltransferase converts LPA into phosphatidic acid (PA or 1,2-diacyl-sn-glycerol 3-phosphate) by esterifying an acyl-group to the sn-2 position of the glycerol backbone. PA is then transferred to the inner mitochondrial membrane to continue cardiolipin synthesis. Fourth, magnesium-dependent phosphatidate cytidylyltransferase catalyzes the conversion of PA into CDP-diacylglycerol. Fifth, CDP-diacylglycerol--glycerol-3-phosphate 3-phosphatidyltransferase synthesizes phosphatidylglycerophosphate (PGP). Sixth, phosphatidylglycerophosphatase and protein-tyrosine phosphatase dephosphorylates PGP to form phosphatidylglycerol (PG). Last, cardiolipin synthase catalyzes the synthesis of cardiolipin by transferring a phosphatidyl group from a second CDP-diacylglycerol to PG. It requires a divalent metal cation cofactor.

Proteins:
Glycerol-3-phosphate dehydrogenase [NAD(+)], cytoplasmic (GPD1, P21695); 1-Acyl-sn-glycerol-3-phosphate acyltransferase epsilon (AGPAT5, Q9NUQ2); Phosphatidate cytidylyltransferase 2 (CDS2, O95674); CDP-diacylglycerol--glycerol-3-phosphate 3-phosphatidyltransferase, mitochondrial (PGS1, Q32NB8); Phosphatidylglycerophosphatase and protein-tyrosine phosphatase 1 (PTPMT1, Q8WUK0); Cardiolipin synthase (CRLS1, Q9UJA2); Glycerol-3-phosphate acyltransferase

Genes in the diagram:
GPAM

Metabolites:
CDP-DG(14:0/18:1(9Z)); Coenzyme A; Cytidine monophosphate; Cytidine triphosphate; Dihydroxyacetone phosphate; Glycerol 3-phosphate; Hydrogen Ion; LysoPA(14:0/0:0); NAD; NADH; Oleoyl-CoA; PA(14:0/18:1(9Z)); PG(16:0/16:0); PGP(14:0/18:1(9Z)); Phosphate; Pyrophosphate; Tetradecanoyl-CoA ; Water

Reactions among these elements:
1. Dihydroxyacetone phosphate + NADH => Glycerol 3-phosphate + NAD; catalyst: Glycerol-3-phosphate dehydrogenase [NAD(+)], cytoplasmic (GPD1)
2. CDP-DG(14:0/18:1(9Z)) + Glycerol 3-phosphate => PGP(14:0/18:1(9Z)) + Cytidine monophosphate; catalyst: CDP-diacylglycerol--glycerol-3-phosphate 3-phosphatidyltransferase, mitochondrial
3. Tetradecanoyl-CoA  + Glycerol 3-phosphate => Coenzyme A + LysoPA(14:0/0:0); catalyst: Glycerol-3-phosphate acyltransferase (GPAM), glycerol-3-phosphate acyltransferase
4. LysoPA(14:0/0:0) + Oleoyl-CoA => Coenzyme A + PA(14:0/18:1(9Z)); catalyst: 1-Acyl-sn-glycerol-3-phosphate acyltransferase epsilon

References:
PMID 16678169, PMID 21173190, PMID 22409430, PMID 18238778, PMID 16460752, PMID 24549054, PMID 7772607, PMID 14702039, PMID 17974005